blankName (saracardoso/Metabolic_Models): Estrogen metabolism
Organism: Homo sapiens
62 reactions and 71 genes.

1. MAR02029, EC 1.14.14.1
   2 H+ + O2 + testosterone => 19-hydroxytestosterone + H2O  (cytosol)
   Genes: CYP3A43 or CYP2D6 or CYP3A5 or CYP2C18 or CYP2E1 or CYP2J2 or CYP19A1 or CYP1B1 or CYP2C9 or CYP2C8 or CYP1A1 or CYP1A2 or CYP4B1 or CYP2U1 or CYP3A4 or CYP3A7 or CYP2C19 or CYP2S1 or CYP4F11 or CYP4Z1 or CYP4F12 or CYP4X1 or CYP4F8 or CYP2B6 or CYP2F1 or CYP2A13 or CYP2A7 or CYP2A6 or CYP3A7-CYP3A51P

2. MAR02030, EC 1.14.14.1
   19-hydroxytestosterone + 2 H+ + O2 => 19-oxo-testosterone + 2 H2O  (cytosol)
   Genes: CYP3A43 or CYP2D6 or CYP3A5 or CYP2C18 or CYP2E1 or CYP2J2 or CYP19A1 or CYP1B1 or CYP2C9 or CYP2C8 or CYP1A1 or CYP1A2 or CYP4B1 or CYP2U1 or CYP3A4 or CYP3A7 or CYP2C19 or CYP2S1 or CYP4F11 or CYP4Z1 or CYP4F12 or CYP4X1 or CYP4F8 or CYP2B6 or CYP2F1 or CYP2A13 or CYP2A7 or CYP2A6 or CYP3A7-CYP3A51P Closed in the default model.

3. MAR02031, EC 1.14.14.1
   19-oxo-testosterone + NADPH + O2 => estradiol-17beta + formate + H2O + NADP+  (cytosol)
   Genes: CYP3A43 or CYP2D6 or CYP3A5 or CYP2C18 or CYP2E1 or CYP2J2 or CYP19A1 or CYP1B1 or CYP2C9 or CYP2C8 or CYP1A1 or CYP1A2 or CYP4B1 or CYP2U1 or CYP3A4 or CYP3A7 or CYP2C19 or CYP2S1 or CYP4F11 or CYP4Z1 or CYP4F12 or CYP4X1 or CYP4F8 or CYP2B6 or CYP2F1 or CYP2A13 or CYP2A7 or CYP2A6 or CYP3A7-CYP3A51P Closed in the default model.

4. MAR02042, EC 1.14.14.1
   estradiol-17beta + H+ + NADPH + O2 => 2-hydroxyestradiol-17beta + H2O + NADP+  (cytosol)
   Genes: CYP3A43 or CYP2D6 or CYP3A5 or CYP2C18 or CYP2E1 or CYP2J2 or CYP19A1 or CYP1B1 or CYP2C9 or CYP2C8 or CYP1A1 or CYP1A2 or CYP4B1 or CYP2U1 or CYP3A4 or CYP3A7 or CYP2C19 or CYP2S1 or CYP4F11 or CYP4Z1 or CYP4F12 or CYP4X1 or CYP4F8 or CYP2B6 or CYP2F1 or CYP2A13 or CYP2A7 or CYP2A6
   Evidence: PMID 9380738

5. MAR02044, EC 2.1.1.6
   2-hydroxy-3-methoxy-17beta-estradiol + H+ + SAH <=> 2-hydroxyestradiol-17beta + SAM  (cytosol)
   Genes: COMT or LRRC51 or TOMT
   Evidence: PMID 9380738, 11559542, 9380738, 11559542, 11559542, 9380738, 9380738, 11559542

6. MAR02045, EC 2.1.1.6
   2-hydroxyestradiol-17beta + SAM <=> 2-methoxyestradiol-17beta + H+ + SAH  (cytosol)
   Genes: COMT or LRRC51 or TOMT
   Evidence: PMID 11559542

7. MAR02099, EC 1.11.1.7, 1.11.1.8, 1.11.2.2
   17beta-estradiol-2,3-semiquinone + 2 H2O <=> 2-hydroxyestradiol-17beta + H+ + H2O2  (cytosol)
   Genes: MPO or TPO or PRDX6 or EPX or LPO

8. MAR02046, EC 1.14.13.67
   estradiol-17beta + H+ + NADPH + O2 => 4-hydroxy-17beta-estradiol + H2O + NADP+  (cytosol)
   Genes: CYP3A4
   Evidence: PMID 1449532, 9380738, 9380738, 1449532, 1449532, 9380738, 9380738, 1449532 Closed in the default model.

9. MAR02048, EC 2.1.1.6
   4-hydroxy-17beta-estradiol + SAM <=> 4-methoxy-17beta-estradiol + H+ + SAH  (cytosol)
   Genes: COMT or LRRC51 or TOMT
   Evidence: PMID 9380738, 11559542, 11559542, 11559542, 11559542, 9380738, 9380738, 9380738

10. MAR02088, EC 1.11.1.7, 1.11.1.8, 1.11.2.2
   17beta-estradiol-3,4-semiquinone + 2 H2O <=> 4-hydroxy-17beta-estradiol + H2O2  (cytosol)
   Genes: MPO or TPO or PRDX6 or EPX or LPO

11. MAR02032, EC 1.14.14.1
   4-androstene-3,17-dione + 2 H+ + O2 => 19-hydroxyandrostenedione + H2O  (cytosol)
   Genes: CYP3A43 or CYP2D6 or CYP3A5 or CYP2C18 or CYP2E1 or CYP2J2 or CYP19A1 or CYP1B1 or CYP2C9 or CYP2C8 or CYP1A1 or CYP1A2 or CYP4B1 or CYP2U1 or CYP3A4 or CYP3A7 or CYP2C19 or CYP2S1 or CYP4F11 or CYP4Z1 or CYP4F12 or CYP4X1 or CYP4F8 or CYP2B6 or CYP2F1 or CYP2A13 or CYP2A7 or CYP2A6 or CYP3A7-CYP3A51P

12. MAR02033, EC 1.14.14.1
   19-hydroxyandrostenedione + 2 H+ + O2 => 19-oxoandrostenedione + 2 H2O  (cytosol)
   Genes: CYP3A43 or CYP2D6 or CYP3A5 or CYP2C18 or CYP2E1 or CYP2J2 or CYP19A1 or CYP1B1 or CYP2C9 or CYP2C8 or CYP1A1 or CYP1A2 or CYP4B1 or CYP2U1 or CYP3A4 or CYP3A7 or CYP2C19 or CYP2S1 or CYP4F11 or CYP4Z1 or CYP4F12 or CYP4X1 or CYP4F8 or CYP2B6 or CYP2F1 or CYP2A13 or CYP2A7 or CYP2A6 or CYP3A7-CYP3A51P

13. MAR02034, EC 1.14.14.1
   19-oxoandrostenedione + NADPH + O2 => estrone + formate + H2O + NADP+  (cytosol)
   Genes: CYP3A43 or CYP2D6 or CYP3A5 or CYP2C18 or CYP2E1 or CYP2J2 or CYP19A1 or CYP1B1 or CYP2C9 or CYP2C8 or CYP1A1 or CYP1A2 or CYP4B1 or CYP2U1 or CYP3A4 or CYP3A7 or CYP2C19 or CYP2S1 or CYP4F11 or CYP4Z1 or CYP4F12 or CYP4X1 or CYP4F8 or CYP2B6 or CYP2F1 or CYP2A13 or CYP2A7 or CYP2A6 or CYP3A7-CYP3A51P

14. MAR02036, EC 1.1.1.62
   estrone + H+ + NADPH => estradiol-17beta + NADP+  (cytosol)
   Genes: HSD17B6 or HSD17B2 or HSD17B1 or HSD17B7 or HSD17B12 or HSD17B11 or HSD17B8
   Evidence: PMID 19027824 Closed in the default model.

15. MAR02037, EC 2.8.2.4
   estrone + PAPS => estrone 3-sulfate + H+ + PAP  (cytosol)
   Genes: SULT1E1 or SULT1A1 or SULT1A3

16. MAR02038, EC 3.1.6.1, 3.1.6.2
   estrone 3-sulfate + H2O => estrone + H+ + sulfate  (cytosol)
   Genes: ARSD or STS or ARSL Closed in the default model.

17. MAR02049, EC 1.14.13.67
   estrone + H+ + NADPH + O2 => 4-hydroxyestrone + H2O + NADP+  (cytosol)
   Genes: CYP3A4
   Evidence: PMID 9380738, 1449532, 9380738, 9380738, 9380738, 1449532, 1449532, 1449532

18. MAR02052, EC 2.1.1.6
   4-hydroxyestrone + SAM <=> 4-methoxyestrone + H+ + SAH  (cytosol)
   Genes: COMT or LRRC51 or TOMT
   Evidence: PMID 9380738, 11559542, 11559542, 11559542, 9380738, 11559542, 9380738, 9380738

19. MAR02076, EC 1.11.1.7, 1.11.1.8, 1.11.2.2
   4-hydroxyestrone + H+ + H2O2 <=> estrone-3,4-semiquinone + 2 H2O  (cytosol)
   Genes: MPO or TPO or PRDX6 or EPX or LPO

20. MAR02079
   estrone-3,4-semiquinone + O2 => estrone-3,4-quinone + H+ + O2-  (cytosol)
   Evidence: PMID 9380738, 9380738, 9380738

21. MAR02083, EC 2.5.1.18
   4-hydroxyestrone-2-S-glutathione <=> estrone-3,4-quinone + GSH  (cytosol)
   Genes: MGST1 or GSTO2 or GSTP1 or MGST2 or GSTT2 or GSTZ1 or GSTT2B or GSTM1 or GSTM5 or GSTM3 or MGST3 or GSTO1 or HPGDS or GSTM4 or GSTA4 or GSTA3 or GSTA5 or GSTK1 or GSTM2 or GSTA1 or GSTA2
   Evidence: PMID 9380738, 12119004, 12119004, 12119004, 9380738, 12119004, 9380738, 9380738

22. MAR02068, EC 2.5.1.18
   2-hydroxyestrone-1-S-glutathione <=> estrone-2,3-quinone + GSH  (cytosol)
   Genes: MGST1 or GSTO2 or GSTP1 or MGST2 or GSTT2 or GSTZ1 or GSTT2B or GSTM1 or GSTM5 or GSTM3 or MGST3 or GSTO1 or HPGDS or GSTM4 or GSTA4 or GSTA3 or GSTA5 or GSTK1 or GSTM2 or GSTA1 or GSTA2
   Evidence: PMID 9380738, 12119004, 12119004, 12119004, 12119004, 9380738, 9380738, 9380738

23. MAR02072, EC 2.5.1.18
   2-hydroxyestrone-4-S-glutathione <=> estrone-2,3-quinone + GSH  (cytosol)
   Genes: MGST1 or GSTO2 or GSTP1 or MGST2 or GSTT2 or GSTZ1 or GSTT2B or GSTM1 or GSTM5 or GSTM3 or MGST3 or GSTO1 or HPGDS or GSTM4 or GSTA4 or GSTA3 or GSTA5 or GSTK1 or GSTM2 or GSTA1 or GSTA2
   Evidence: PMID 9380738

24. MAR02095, EC 2.5.1.18
   17beta-estradiol-3,4-quinone + GSH <=> 4-hydroxy-17beta-estradiol-2-S-glutathione  (cytosol)
   Genes: MGST1 or GSTO2 or GSTP1 or MGST2 or GSTT2 or GSTZ1 or GSTT2B or GSTM1 or GSTM5 or GSTM3 or MGST3 or GSTO1 or HPGDS or GSTM4 or GSTA4 or GSTA3 or GSTA5 or GSTK1 or GSTM2 or GSTA1 or GSTA2
   Evidence: PMID 12119004, 9380738, 9380738, 12119004, 9380738, 12119004, 9380738, 12119004

25. MAR02106, EC 2.5.1.18
   17beta-estradiol-2,3-quinone + GSH <=> 2-hydroxy-17beta-estradiol-4-S-glutathione  (cytosol)
   Genes: MGST1 or GSTO2 or GSTP1 or MGST2 or GSTT2 or GSTZ1 or GSTT2B or GSTM1 or GSTM5 or GSTM3 or MGST3 or GSTO1 or HPGDS or GSTM4 or GSTA4 or GSTA3 or GSTA5 or GSTK1 or GSTM2 or GSTA1 or GSTA2
   Evidence: PMID 9705753

26. MAR02110, EC 2.5.1.18
   17beta-estradiol-2,3-quinone + GSH <=> 2-hydroxy-17beta-estradiol-1-S-glutathione  (cytosol)
   Genes: MGST1 or GSTO2 or GSTP1 or MGST2 or GSTT2 or GSTZ1 or GSTT2B or GSTM1 or GSTM5 or GSTM3 or MGST3 or GSTO1 or HPGDS or GSTM4 or GSTA4 or GSTA3 or GSTA5 or GSTK1 or GSTM2 or GSTA1 or GSTA2
   Evidence: PMID 9380738

27. MAR02053, EC 1.14.14.1
   estrone + H+ + NADPH + O2 => 16alpha-hydroxyestrone + H2O + NADP+  (cytosol)
   Genes: CYP3A43 or CYP2D6 or CYP3A5 or CYP2C18 or CYP2E1 or CYP2J2 or CYP19A1 or CYP1B1 or CYP2C9 or CYP2C8 or CYP1A1 or CYP1A2 or CYP4B1 or CYP2U1 or CYP3A4 or CYP3A7 or CYP2C19 or CYP2S1 or CYP4F11 or CYP4Z1 or CYP4F12 or CYP4X1 or CYP4F8 or CYP2B6 or CYP2F1 or CYP2A13 or CYP2A7 or CYP2A6
   Evidence: PMID 12038704, 10337002 Closed in the default model.

28. MAR02055, EC 1.14.13.67
   estrone + H+ + NADPH + O2 => 2-hydroxyestrone + H2O + NADP+  (cytosol)
   Genes: CYP3A4
   Evidence: PMID 9380738, 1449532, 9380738, 1449532, 9380738, 1449532, 9380738, 1449532

29. MAR02058, EC 2.1.1.6
   2-hydroxyestrone + SAM <=> 2-methoxyestrone + H+ + SAH  (cytosol)
   Genes: COMT or LRRC51 or TOMT
   Evidence: PMID 11559542, 9380738, 11559542, 9380738, 9380738, 11559542, 11559542, 9380738

30. MAR02060, EC 2.1.1.6
   2-hydroxy-3-methoxyestrone + H+ + SAH <=> 2-hydroxyestrone + SAM  (cytosol)
   Genes: COMT or LRRC51 or TOMT
   Evidence: PMID 9380738, 9380738, 11559542, 11559542, 9380738, 9380738, 11559542, 11559542

31. MAR02061, EC 1.11.1.7, 1.11.1.8, 1.11.2.2
   2-hydroxyestrone + H+ + H2O2 <=> estrone-2,3-semiquinone + 2 H2O  (cytosol)
   Genes: MPO or TPO or PRDX6 or EPX or LPO

32. MAR02064
   estrone-2,3-semiquinone + O2 => estrone-2,3-quinone + H+ + O2-  (cytosol)
   Evidence: PMID 9380738, 9380738, 9380738

33. MAR02043, EC 1.14.14.1
   estradiol-17beta + H+ + NADPH + O2 => 2-hydroxyestradiol-17beta + H2O + NADP+  (endoplasmic reticulum)
   Genes: CYP3A43 or CYP2D6 or CYP3A5 or CYP2C18 or CYP2E1 or CYP2J2 or CYP19A1 or CYP1B1 or CYP2C9 or CYP2C8 or CYP1A1 or CYP1A2 or CYP4B1 or CYP2U1 or CYP3A4 or CYP3A7 or CYP2C19 or CYP2S1 or CYP4F11 or CYP4Z1 or CYP4F12 or CYP4X1 or CYP4F8 or CYP2B6 or CYP2F1 or CYP2A13 or CYP2A7 or CYP2A6
   Evidence: PMID 9380738

34. MAR02047, EC 1.14.13.67
   estradiol-17beta + H+ + NADPH + O2 => 4-hydroxy-17beta-estradiol + H2O + NADP+  (endoplasmic reticulum)
   Genes: CYP3A4
   Evidence: PMID 1449532, 9380738, 9380738, 1449532, 1449532, 9380738, 9380738, 1449532 Closed in the default model.

35. MAR02051, EC 1.14.13.67
   estrone + H+ + NADPH + O2 => 4-hydroxyestrone + H2O + NADP+  (endoplasmic reticulum)
   Genes: CYP3A4
   Evidence: PMID 9380738, 1449532, 9380738, 9380738, 9380738, 1449532, 1449532, 1449532

36. MAR02078, EC 1.11.1.7, 1.11.1.8, 1.11.2.2
   4-hydroxyestrone + H+ + H2O2 <=> estrone-3,4-semiquinone + 2 H2O  (endoplasmic reticulum)
   Genes: MPO or TPO or PRDX6 or EPX or LPO

37. MAR02054, EC 1.14.14.1
   estrone + H+ + NADPH + O2 => 16alpha-hydroxyestrone + H2O + NADP+  (endoplasmic reticulum)
   Genes: CYP3A43 or CYP2D6 or CYP3A5 or CYP2C18 or CYP2E1 or CYP2J2 or CYP19A1 or CYP1B1 or CYP2C9 or CYP2C8 or CYP1A1 or CYP1A2 or CYP4B1 or CYP2U1 or CYP3A4 or CYP3A7 or CYP2C19 or CYP2S1 or CYP4F11 or CYP4Z1 or CYP4F12 or CYP4X1 or CYP4F8 or CYP2B6 or CYP2F1 or CYP2A13 or CYP2A7 or CYP2A6
   Evidence: PMID 12038704, 10337002

38. MAR02057, EC 1.14.13.67
   estrone + H+ + NADPH + O2 => 2-hydroxyestrone + H2O + NADP+  (endoplasmic reticulum)
   Genes: CYP3A4
   Evidence: PMID 9380738, 1449532, 9380738, 1449532, 9380738, 1449532, 9380738, 1449532

39. MAR02059, EC 2.1.1.6
   2-hydroxyestrone + SAM <=> 2-methoxyestrone + H+ + SAH  (endoplasmic reticulum)
   Genes: COMT or LRRC51 or TOMT
   Evidence: PMID 11559542, 9380738, 11559542, 9380738, 9380738, 11559542, 11559542, 9380738

40. MAR02063, EC 1.11.1.7, 1.11.1.8, 1.11.2.2
   2-hydroxyestrone + H+ + H2O2 <=> estrone-2,3-semiquinone + 2 H2O  (endoplasmic reticulum)
   Genes: MPO or TPO or PRDX6 or EPX or LPO

41. MAR02069, EC 2.5.1.18
   2-hydroxyestrone-1-S-glutathione <=> estrone-2,3-quinone + GSH  (mitochondria)
   Genes: MGST1 or GSTO2 or GSTP1 or MGST2 or GSTT2 or GSTZ1 or GSTT2B or GSTM1 or GSTM5 or GSTM3 or MGST3 or GSTO1 or HPGDS or GSTM4 or GSTA4 or GSTA3 or GSTA5 or GSTK1 or GSTM2 or GSTA1 or GSTA2
   Evidence: PMID 9380738, 12119004, 12119004, 12119004, 12119004, 9380738, 9380738, 9380738

42. MAR02073, EC 2.5.1.18
   2-hydroxyestrone-4-S-glutathione <=> estrone-2,3-quinone + GSH  (mitochondria)
   Genes: MGST1 or GSTO2 or GSTP1 or MGST2 or GSTT2 or GSTZ1 or GSTT2B or GSTM1 or GSTM5 or GSTM3 or MGST3 or GSTO1 or HPGDS or GSTM4 or GSTA4 or GSTA3 or GSTA5 or GSTK1 or GSTM2 or GSTA1 or GSTA2
   Evidence: PMID 9380738

43. MAR02084, EC 2.5.1.18
   4-hydroxyestrone-2-S-glutathione <=> estrone-3,4-quinone + GSH  (mitochondria)
   Genes: MGST1 or GSTO2 or GSTP1 or MGST2 or GSTT2 or GSTZ1 or GSTT2B or GSTM1 or GSTM5 or GSTM3 or MGST3 or GSTO1 or HPGDS or GSTM4 or GSTA4 or GSTA3 or GSTA5 or GSTK1 or GSTM2 or GSTA1 or GSTA2
   Evidence: PMID 9380738, 12119004, 12119004, 12119004, 9380738, 12119004, 9380738, 9380738

44. MAR02096, EC 2.5.1.18
   17beta-estradiol-3,4-quinone + GSH <=> 4-hydroxy-17beta-estradiol-2-S-glutathione  (mitochondria)
   Genes: MGST1 or GSTO2 or GSTP1 or MGST2 or GSTT2 or GSTZ1 or GSTT2B or GSTM1 or GSTM5 or GSTM3 or MGST3 or GSTO1 or HPGDS or GSTM4 or GSTA4 or GSTA3 or GSTA5 or GSTK1 or GSTM2 or GSTA1 or GSTA2
   Evidence: PMID 12119004, 9380738, 9380738, 12119004, 9380738, 12119004, 9380738, 12119004

45. MAR02107, EC 2.5.1.18
   17beta-estradiol-2,3-quinone + GSH <=> 2-hydroxy-17beta-estradiol-4-S-glutathione  (mitochondria)
   Genes: MGST1 or GSTO2 or GSTP1 or MGST2 or GSTT2 or GSTZ1 or GSTT2B or GSTM1 or GSTM5 or GSTM3 or MGST3 or GSTO1 or HPGDS or GSTM4 or GSTA4 or GSTA3 or GSTA5 or GSTK1 or GSTM2 or GSTA1 or GSTA2
   Evidence: PMID 9705753

46. MAR02111, EC 2.5.1.18
   17beta-estradiol-2,3-quinone + GSH <=> 2-hydroxy-17beta-estradiol-1-S-glutathione  (mitochondria)
   Genes: MGST1 or GSTO2 or GSTP1 or MGST2 or GSTT2 or GSTZ1 or GSTT2B or GSTM1 or GSTM5 or GSTM3 or MGST3 or GSTO1 or HPGDS or GSTM4 or GSTA4 or GSTA3 or GSTA5 or GSTK1 or GSTM2 or GSTA1 or GSTA2
   Evidence: PMID 9380738

47. MAR02070, EC 2.5.1.18
   2-hydroxyestrone-1-S-glutathione <=> estrone-2,3-quinone + GSH  (endoplasmic reticulum)
   Genes: MGST1 or GSTO2 or GSTP1 or MGST2 or GSTT2 or GSTZ1 or GSTT2B or GSTM1 or GSTM5 or GSTM3 or MGST3 or GSTO1 or HPGDS or GSTM4 or GSTA4 or GSTA3 or GSTA5 or GSTK1 or GSTM2 or GSTA1 or GSTA2
   Evidence: PMID 9380738, 12119004, 12119004, 12119004, 12119004, 9380738, 9380738, 9380738

48. MAR02074, EC 2.5.1.18
   2-hydroxyestrone-4-S-glutathione <=> estrone-2,3-quinone + GSH  (endoplasmic reticulum)
   Genes: MGST1 or GSTO2 or GSTP1 or MGST2 or GSTT2 or GSTZ1 or GSTT2B or GSTM1 or GSTM5 or GSTM3 or MGST3 or GSTO1 or HPGDS or GSTM4 or GSTA4 or GSTA3 or GSTA5 or GSTK1 or GSTM2 or GSTA1 or GSTA2
   Evidence: PMID 9380738

49. MAR02085, EC 2.5.1.18
   4-hydroxyestrone-2-S-glutathione <=> estrone-3,4-quinone + GSH  (endoplasmic reticulum)
   Genes: MGST1 or GSTO2 or GSTP1 or MGST2 or GSTT2 or GSTZ1 or GSTT2B or GSTM1 or GSTM5 or GSTM3 or MGST3 or GSTO1 or HPGDS or GSTM4 or GSTA4 or GSTA3 or GSTA5 or GSTK1 or GSTM2 or GSTA1 or GSTA2
   Evidence: PMID 9380738, 12119004, 12119004, 12119004, 9380738, 12119004, 9380738, 9380738

50. MAR02097, EC 2.5.1.18
   17beta-estradiol-3,4-quinone + GSH <=> 4-hydroxy-17beta-estradiol-2-S-glutathione  (endoplasmic reticulum)
   Genes: MGST1 or GSTO2 or GSTP1 or MGST2 or GSTT2 or GSTZ1 or GSTT2B or GSTM1 or GSTM5 or GSTM3 or MGST3 or GSTO1 or HPGDS or GSTM4 or GSTA4 or GSTA3 or GSTA5 or GSTK1 or GSTM2 or GSTA1 or GSTA2
   Evidence: PMID 12119004, 9380738, 9380738, 12119004, 9380738, 12119004, 9380738, 12119004

51. MAR02108, EC 2.5.1.18
   17beta-estradiol-2,3-quinone + GSH <=> 2-hydroxy-17beta-estradiol-4-S-glutathione  (endoplasmic reticulum)
   Genes: MGST1 or GSTO2 or GSTP1 or MGST2 or GSTT2 or GSTZ1 or GSTT2B or GSTM1 or GSTM5 or GSTM3 or MGST3 or GSTO1 or HPGDS or GSTM4 or GSTA4 or GSTA3 or GSTA5 or GSTK1 or GSTM2 or GSTA1 or GSTA2
   Evidence: PMID 9705753

52. MAR02112, EC 2.5.1.18
   17beta-estradiol-2,3-quinone + GSH <=> 2-hydroxy-17beta-estradiol-1-S-glutathione  (endoplasmic reticulum)
   Genes: MGST1 or GSTO2 or GSTP1 or MGST2 or GSTT2 or GSTZ1 or GSTT2B or GSTM1 or GSTM5 or GSTM3 or MGST3 or GSTO1 or HPGDS or GSTM4 or GSTA4 or GSTA3 or GSTA5 or GSTK1 or GSTM2 or GSTA1 or GSTA2
   Evidence: PMID 9380738

53. MAR02071, EC 2.5.1.18
   2-hydroxyestrone-1-S-glutathione <=> estrone-2,3-quinone + GSH  (peroxisome)
   Genes: MGST1 or GSTO2 or GSTP1 or MGST2 or GSTT2 or GSTZ1 or GSTT2B or GSTM1 or GSTM5 or GSTM3 or MGST3 or GSTO1 or HPGDS or GSTM4 or GSTA4 or GSTA3 or GSTA5 or GSTK1 or GSTM2 or GSTA1 or GSTA2
   Evidence: PMID 9380738, 12119004, 12119004, 12119004, 12119004, 9380738, 9380738, 9380738

54. MAR02075, EC 2.5.1.18
   2-hydroxyestrone-4-S-glutathione <=> estrone-2,3-quinone + GSH  (peroxisome)
   Genes: MGST1 or GSTO2 or GSTP1 or MGST2 or GSTT2 or GSTZ1 or GSTT2B or GSTM1 or GSTM5 or GSTM3 or MGST3 or GSTO1 or HPGDS or GSTM4 or GSTA4 or GSTA3 or GSTA5 or GSTK1 or GSTM2 or GSTA1 or GSTA2
   Evidence: PMID 9380738

55. MAR02086, EC 2.5.1.18
   4-hydroxyestrone-2-S-glutathione <=> estrone-3,4-quinone + GSH  (peroxisome)
   Genes: MGST1 or GSTO2 or GSTP1 or MGST2 or GSTT2 or GSTZ1 or GSTT2B or GSTM1 or GSTM5 or GSTM3 or MGST3 or GSTO1 or HPGDS or GSTM4 or GSTA4 or GSTA3 or GSTA5 or GSTK1 or GSTM2 or GSTA1 or GSTA2
   Evidence: PMID 9380738, 12119004, 12119004, 12119004, 9380738, 12119004, 9380738, 9380738

56. MAR02098, EC 2.5.1.18
   17beta-estradiol-3,4-quinone + GSH <=> 4-hydroxy-17beta-estradiol-2-S-glutathione  (peroxisome)
   Genes: MGST1 or GSTO2 or GSTP1 or MGST2 or GSTT2 or GSTZ1 or GSTT2B or GSTM1 or GSTM5 or GSTM3 or MGST3 or GSTO1 or HPGDS or GSTM4 or GSTA4 or GSTA3 or GSTA5 or GSTK1 or GSTM2 or GSTA1 or GSTA2
   Evidence: PMID 12119004, 9380738, 9380738, 12119004, 9380738, 12119004, 9380738, 12119004

57. MAR02109, EC 2.5.1.18
   17beta-estradiol-2,3-quinone + GSH <=> 2-hydroxy-17beta-estradiol-4-S-glutathione  (peroxisome)
   Genes: MGST1 or GSTO2 or GSTP1 or MGST2 or GSTT2 or GSTZ1 or GSTT2B or GSTM1 or GSTM5 or GSTM3 or MGST3 or GSTO1 or HPGDS or GSTM4 or GSTA4 or GSTA3 or GSTA5 or GSTK1 or GSTM2 or GSTA1 or GSTA2
   Evidence: PMID 9705753

58. MAR02113, EC 2.5.1.18
   17beta-estradiol-2,3-quinone + GSH <=> 2-hydroxy-17beta-estradiol-1-S-glutathione  (peroxisome)
   Genes: MGST1 or GSTO2 or GSTP1 or MGST2 or GSTT2 or GSTZ1 or GSTT2B or GSTM1 or GSTM5 or GSTM3 or MGST3 or GSTO1 or HPGDS or GSTM4 or GSTA4 or GSTA3 or GSTA5 or GSTK1 or GSTM2 or GSTA1 or GSTA2
   Evidence: PMID 9380738

59. MAR02089, EC 1.11.1.7, 1.11.1.8, 1.11.2.2
   17beta-estradiol-3,4-semiquinone + 2 H2O <=> 4-hydroxy-17beta-estradiol + H2O2  (lysosome)
   Genes: MPO or TPO or PRDX6 or EPX or LPO

60. MAR02091
   17beta-estradiol-3,4-semiquinone + O2 => 17beta-estradiol-3,4-quinone + O2-  (cytosol)
   Evidence: PMID 9380738, 9380738, 9380738

61. MAR02100, EC 1.11.1.7, 1.11.1.8, 1.11.2.2
   17beta-estradiol-2,3-semiquinone + 2 H2O <=> 2-hydroxyestradiol-17beta + H+ + H2O2  (lysosome)
   Genes: MPO or TPO or PRDX6 or EPX or LPO

62. MAR02102
   17beta-estradiol-2,3-semiquinone + O2 => 17beta-estradiol-2,3-quinone + H+ + O2-  (cytosol)
   Evidence: PMID 9380738, 9380738, 9380738

Genes: CYP3A43, CYP2D6, CYP3A5, CYP2C18, CYP2E1, CYP2J2, CYP19A1, CYP1B1, CYP2C9, CYP2C8, CYP1A1, CYP1A2, CYP4B1, CYP2U1, CYP3A4, CYP3A7, CYP2C19, CYP2S1, CYP4F11, CYP4Z1, CYP4F12, CYP4X1, CYP4F8, CYP2B6, CYP2F1, CYP2A13, CYP2A7, CYP2A6, CYP3A7-CYP3A51P, HSD17B6, HSD17B2, HSD17B1, HSD17B7, HSD17B12, HSD17B11, HSD17B8, SULT1E1, SULT1A1, SULT1A3, ARSD, STS, ARSL, COMT, LRRC51, TOMT, MPO, TPO, PRDX6, EPX, LPO, MGST1, GSTO2, GSTP1, MGST2, GSTT2, GSTZ1, GSTT2B, GSTM1, GSTM5, GSTM3, MGST3, GSTO1, HPGDS, GSTM4, GSTA4, GSTA3, GSTA5, GSTK1, GSTM2, GSTA1, GSTA2